Carbon fixation in photosynthetic organisms in Bacteroides thetaiotaomicron (strain ATCC 29148 / DSM 2079 / NCTC 10582 / E50 / VPI-5482)
Subsystem of Path2Models BMID000000141726, a genome-scale metabolic model of Bacteroides thetaiotaomicron (strain ATCC 29148 / DSM 2079 / NCTC 10582 / E50 / VPI-5482). It holds 20 reactions and 44 genes.
The model assigns no subsystems; reactions are grouped by the KEGG pathway of their KEGG reaction, so a group may be only a fragment of its pathway. Arrows are two-way because the pipeline did not curate directions.

1. D-fructose-1,6-bisphosphate D-glyceraldehyde-3-phosphate-lyase (glycerone-phosphate-forming) (MNXR2184_i), EC 4.1.2.13
   D-fructofuranose 1,6-bisphosphate(4-) <-> D-glyceraldehyde 3-phosphate + glycerone phosphate  (intracellular)
   Genes: BT_1106 or BT_1659 or BT_1691 or MetaCyc_GJXV_1125_MONOMER or MetaCyc_GJXV_1691_MONOMER or MetaCyc_GJXV_1724_MONOMER

2. D-glyceraldehyde-3-phosphate:NAD+ oxidoreductase (phosphorylating) (MNXR2549_i), EC 1.2.1.12, 1.2.1.13, 1.2.1.59
   H(+) + NADH(2-) + 3-phosphonato-D-glyceroyl phosphate(4-) <-> D-glyceraldehyde 3-phosphate + NAD(+) + phosphate  (intracellular)
   Genes: BT_4263 or MetaCyc_GJXV_4343_MONOMER

3. D-glyceraldehyde-3-phosphate aldose-ketose-isomerase (MNXR5115_i), EC 5.3.1.1
   glycerone phosphate <-> D-glyceraldehyde 3-phosphate  (intracellular)
   Genes: BT_3929 or MetaCyc_GJXV_4005_MONOMER

4. Sedoheptulose-7-phosphate:D-glyceraldehyde-3-phosphate glycolaldehyde transferase (MNXR56324_i), EC 2.2.1.1
   sedoheptulose 7-phosphate(2-) + D-glyceraldehyde 3-phosphate <-> D-xylulose 5-phosphate(2-) + D-ribose 5-phosphate  (intracellular)
   Genes: BT_0347 or MetaCyc_GJXV_348_MONOMER

5. D-ribose-5-phosphate aldose-ketose-isomerase (MNXR55894_i), EC 5.3.1.20, 5.3.1.6
   D-ribulose 5-phosphate(2-) <-> D-ribose 5-phosphate  (intracellular)
   Genes: BT_0346 or BT_1986 or MetaCyc_GJXV_347_MONOMER or MetaCyc_GJXV_2025_MONOMER

6. D-Ribulose-5-phosphate 3-epimerase (MNXR4653_i), EC 5.1.3.1
   D-xylulose 5-phosphate(2-) <-> D-ribulose 5-phosphate(2-)  (intracellular)
   Genes: BT_3946 or MetaCyc_GJXV_4022_MONOMER

7. D-Fructose 6-phosphate:D-glyceraldehyde-3-phosphate glycolaldehyde transferase (MNXR35646_i), EC 2.2.1.1
   D-xylulose 5-phosphate(2-) + D-erythrose 4-phosphate(2-) <-> D-glyceraldehyde 3-phosphate + beta-D-fructofuranose 6-phosphate(2-)  (intracellular)
   Genes: BT_0347 or MetaCyc_GJXV_348_MONOMER

8. D-glyceraldehyde-3-phosphate:NADP+ oxidoreductase (phosphorylating) (MNXR2550_i), EC 1.2.1.13, 1.2.1.59
   H(+) + 3-phosphonato-D-glyceroyl phosphate(4-) + NADPH <-> NADP(+) + D-glyceraldehyde 3-phosphate + phosphate  (intracellular)
   Genes: BT_4263 or MetaCyc_GJXV_4343_MONOMER

9. (S)-Malate:NADP+ oxidoreductase(oxaloacetate-decarboxylating) (MNXR3471_i), EC 1.1.1.38, 1.1.1.39, 1.1.1.40, 4.1.1.3
   CO(2) + pyruvate + NADPH <-> NADP(+) + (S)-malate  (intracellular)
   Genes: BT_1969 or MetaCyc_GJXV_2558_MONOMER or MetaCyc_GJXV_3987_MONOMER or MetaCyc_GJXV_2008_MONOMER

10. (S)-malate:NAD+ oxidoreductase (MNXR3464_i), EC 1.1.1.299, 1.1.1.37, 1.1.1.38
   H(+) + NADH(2-) + oxaloacetate <-> NAD(+) + (S)-malate  (intracellular)
   Genes: BT_2510 or BT_3911

11. (S)-malate:NAD+ oxidoreductase (decarboxylating) (MNXR3470_i), EC 1.1.1.38, 1.1.1.39, 1.1.1.40, 4.1.1.3
   NAD(+) + (S)-malate <-> NADH(2-) + CO(2) + pyruvate  (intracellular)
   Genes: BT_1969 or MetaCyc_GJXV_2008_MONOMER

12. ATP:oxaloacetate carboxy-lyase (transphosphorylating;phosphoenolpyruvate-forming) (MNXR4383_i), EC 4.1.1.49
   CO(2) + ADP + phosphoenolpyruvate <-> ATP + oxaloacetate  (intracellular)
   Genes: BT_2790 or MetaCyc_GJXV_2850_MONOMER

13. L-Aspartate:2-oxoglutarate aminotransferase (MNXR32641_i), EC 2.6.1.1
   oxaloacetate + L-glutamate <-> 2-oxoglutarate + L-aspartate(1-)  (intracellular)
   Genes: BT_1476 or BT_2415 or MetaCyc_GJXV_1096_MONOMER or MetaCyc_GJXV_2457_MONOMER or MetaCyc_GJXV_3440_MONOMER or MetaCyc_GJXV_743_MONOMER or MetaCyc_GJXV_1505_MONOMER or MetaCyc_GJXV_3786_MONOMER

14. L-Alanine:2-oxoglutarate aminotransferase (MNXR32635_i), EC 2.6.1.2
   pyruvate + L-glutamate <-> 2-oxoglutarate + L-alanine zwitterion  (intracellular)
   Genes: BT_1554 or BT_1476 or BT_2415

15. phosphate:oxaloacetate carboxy-lyase (adding phosphate;phosphoenolpyruvate-forming) (MNXR4381_i), EC 4.1.1.31
   H(+) + oxaloacetate + phosphate <-> CO(2) + H2O + phosphoenolpyruvate  (intracellular)
   Genes: BT_2790

16. ATP:pyruvate,phosphate phosphotransferase (MNXR4389_i), EC 2.7.9.1
   pyruvate + ATP + phosphate <-> H(+) + diphosphate(3-) + AMP + phosphoenolpyruvate  (intracellular)
   Genes: BT_0644 or MetaCyc_GJXV_646_MONOMER

17. (S)-malate:NADP+ oxidoreductase (MNXR3468_i), EC 1.1.1.299, 1.1.1.82
   H(+) + oxaloacetate + NADPH <-> NADP(+) + (S)-malate  (intracellular)
   Genes: BT_2510 or BT_3911 or MetaCyc_GJXV_2558_MONOMER or MetaCyc_GJXV_3987_MONOMER

18. D-Fructose-1,6-bisphosphate 1-phosphohydrolase (MNXR39683_i), EC 3.1.3.11
   H2O + D-fructofuranose 1,6-bisphosphate(4-) <-> beta-D-fructofuranose 6-phosphate(2-) + phosphate  (intracellular)
   Genes: BT_1228 or BT_1102 or BT_2062 or BT_3356 or MetaCyc_GJXV_1248_MONOMER

19. Sedoheptulose 1,7-bisphosphate D-glyceraldehyde-3-phosphate-lyase (MNXR2186_i), EC 4.1.2.-, 4.1.2.13
   D-erythrose 4-phosphate(2-) + glycerone phosphate <-> sedoheptulose 1,7-bisphosphate(4-)  (intracellular)
   Genes: BT_1106 or BT_1659 or BT_1691

20. ATP:3-phospho-D-glycerate 1-phosphotransferase (MNXR4189_i), EC 2.7.2.3
   3-phosphonato-D-glyceroyl phosphate(4-) + ADP <-> 3-phospho-D-glycerate + ATP  (intracellular)
   Genes: BT_1672 or MetaCyc_GJXV_1705_MONOMER